Porphyrin and chlorophyll metabolism in Ralstonia pickettii (strain 12D)
Subsystem of Path2Models BMID000000141290, a genome-scale metabolic model of Ralstonia pickettii (strain 12D). It holds 34 reactions and 55 genes.
The model assigns no subsystems; reactions are grouped by the KEGG pathway of their KEGG reaction, so a group may be only a fragment of its pathway. Arrows are two-way because the pipeline did not curate directions.

1. protoheme IX farnesyltransferase, EC 2.5.1.-
   H2O + heme b + Farnesyl diphosphate ⇌ diphosphate(3-) + ferroheme o  (intracellular)
   Genes: Rpic12D_0247 or MetaCyc_GH9Y_247_MONOMER

2. R07412
   ferroheme o ⇌ heme a  (intracellular)
   Genes: Rpic12D_0246

3. L-glutamate:tRNA(Glu) ligase (AMP-forming), EC 6.1.1.17, 6.1.1.24
   ATP + L-glutamate + tRNA(Glu) ⇌ diphosphate(3-) + AMP + L-glutamyl-tRNA(Glu)  (intracellular)
   Genes: Rpic12D_1114 or MetaCyc_GH9Y_1130_MONOMER or MetaCyc_GH9Y_2051_MONOMER

4. L-glutamate-semialdehyde: NADP+ oxidoreductase(L-glutamyl-tRNA(Glu)-forming), EC 1.2.1.70
   H(+) + NADPH + L-glutamyl-tRNA(Glu) ⇌ (S)-4-amino-5-oxopentanoic acid zwitterion + NADP(+) + tRNA(Glu)  (intracellular)
   Genes: Rpic12D_2797 or MetaCyc_GH9Y_2845_MONOMER

5. (S)-4-Amino-5-oxopentanoate 4,5-aminomutase, EC 5.4.3.8
   5-aminolevulinate ⇌ (S)-4-amino-5-oxopentanoic acid zwitterion  (intracellular)
   Genes: Rpic12D_0558 or Rpic12D_0584 or MetaCyc_GH9Y_561_MONOMER

6. R05222, EC 2.7.7.62
   H(+) + GTP + adenosylcobinamide phosphate(1-) ⇌ diphosphate(3-) + adenosylcobinamide-GDP  (intracellular)
   Genes: Rpic12D_2199 or MetaCyc_GH9Y_2238_MONOMER

7. R05223, EC 2.7.8.26
   H(+) + GMP(3-) + adenosylcobalamin ⇌ adenosylcobinamide-GDP + alpha-ribazole  (intracellular)
   Genes: Rpic12D_2204 or MetaCyc_GH9Y_2243_MONOMER

8. R04594, EC 3.1.3.73
   alpha-ribazole + phosphate ⇌ alpha-ribazole 5'-phosphate(2-) + H2O  (intracellular)
   Genes: Rpic12D_2203 or MetaCyc_GH9Y_2242_MONOMER

9. Nicotinate-nucleotide:dimethylbenzimidazole phospho-D-ribosyltransferase, EC 2.4.2.21
   H(+) + alpha-ribazole 5'-phosphate(2-) + nicotinate ⇌ 5,6-dimethylbenzimidazole + nicotinate beta-D-ribonucleotide  (intracellular)
   Genes: Rpic12D_2205 or MetaCyc_GH9Y_2244_MONOMER

10. protoheme ferro-lyase (protoporphyrin-forming), EC 4.99.1.1
   2 H(+) + heme b ⇌ Fe(2+) + Protoporphyrin  (intracellular)
   Genes: Rpic12D_2471 or MetaCyc_GH9Y_2512_MONOMER

11. protoporphyrinogen-IX:oxygen oxidoreductase, EC 1.3.3.4
   3 hydrogen peroxide + Protoporphyrin ⇌ protoporphyrinogen(2-) + 3 dioxygen  (intracellular)

12. Coproporphyrinogen:oxygen oxidoreductase(decarboxylating), EC 1.3.3.3
   2 H(+) + dioxygen + coproporphyrinogen III(4-) ⇌ 2 CO(2) + 2 H2O + protoporphyrinogen(2-)  (intracellular)
   Genes: Rpic12D_1990 or Rpic12D_1962 or Rpic12D_3156 or MetaCyc_GH9Y_2027_MONOMER

13. coproporphyrinogen-III:S-adenosyl-L-methionine oxidoreductase(decarboxylating), EC 1.3.99.22
   2 CO(2) + 2 5'-deoxyadenosine + protoporphyrinogen(2-) + 2 L-methionine zwitterion ⇌ 2 S-adenosyl-L-methionine + coproporphyrinogen III(4-)  (intracellular)
   Genes: Rpic12D_1962 or Rpic12D_3156 or Rpic12D_1990 or MetaCyc_GH9Y_1998_MONOMER or MetaCyc_GH9Y_3216_MONOMER

14. S-adenosyl-L-methionine:uroporphyrin-III C-methyltransferase, EC 2.1.1.107
   H(+) + 2 S-adenosyl-L-homocysteine + dihydrosirohydrochlorin ⇌ 2 S-adenosyl-L-methionine + uroporphyrinogen III(8-)  (intracellular)
   Genes: Rpic12D_2165 or Rpic12D_2224

15. S-adenosyl-L-methionine:precorrin-4 C11 methyltransferase, EC 2.1.1.133
   H(+) + precorrin-5(8-) + S-adenosyl-L-homocysteine ⇌ precorrin-4(8-) + S-adenosyl-L-methionine  (intracellular)
   Genes: MetaCyc_GH9Y_2264_MONOMER

16. Uroporphyrinogen-III carboxy-lyase, EC 4.1.1.37
   4 H(+) + uroporphyrinogen III(8-) ⇌ 4 CO(2) + coproporphyrinogen III(4-)  (intracellular)
   Genes: Rpic12D_3174 or MetaCyc_GH9Y_3234_MONOMER

17. Uroporphyrinogen I carboxy-lyase, EC 4.1.1.37
   4 H(+) + uroporphyrinogen I ⇌ 4 CO(2) + coproporphyrinogen I  (intracellular)
   Genes: Rpic12D_3174 or MetaCyc_GH9Y_3234_MONOMER

18. L-threonine-O-3-phosphate carboxy-lyase, EC 4.1.1.81
   H(+) + O-phosphonato-L-threonine(2-) ⇌ CO(2) + (R)-1-ammoniopropan-2-yl phosphate(1-)  (intracellular)
   Genes: MetaCyc_GH9Y_887_MONOMER or MetaCyc_GH9Y_2240_MONOMER

19. adenosylcobyric acid:(R)-1-aminopropan-2-yl phosphate ligase, EC 6.3.1.10
   H(+) + ADP + adenosylcobinamide phosphate(1-) + phosphate ⇌ (R)-1-ammoniopropan-2-yl phosphate(1-) + ATP + adenosylcobyrate  (intracellular)
   Genes: Rpic12D_0880 or Rpic12D_2200 or Rpic12D_2201 or MetaCyc_GH9Y_2239_MONOMER

20. R05225, EC 6.3.5.10
   4 H(+) + 4 ADP + adenosylcobyrate + 4 L-glutamate + 4 phosphate ⇌ adenosylcob(III)yrinate a,c-diamide + 4 H2O + 4 ATP + 4 L-glutamine zwitterion  (intracellular)
   Genes: Rpic12D_2198 or MetaCyc_GH9Y_2237_MONOMER

21. ATP:cob(I)yrinic acid-a,c-diamide Cobeta-adenosyltransferase, EC 2.5.1.17
   H(+) + ATP + Cob(I)yrinate a,c diamide ⇌ adenosylcob(III)yrinate a,c-diamide + triphosphate(4-)  (intracellular)
   Genes: Rpic12D_2206 or Rpic12D_2493

22. ATP:cobinamide Cobeta-adenosyltransferase, EC 2.5.1.17
   H(+) + cob(I)inamide + ATP ⇌ triphosphate(4-) + adenosylcobinamide  (intracellular)
   Genes: Rpic12D_2206 or Rpic12D_2493 or MetaCyc_GH9Y_2534_MONOMER or MetaCyc_GH9Y_2245_MONOMER

23. R05221, EC 2.7.1.156
   H(+) + ADP + adenosylcobinamide phosphate(1-) ⇌ ATP + adenosylcobinamide  (intracellular)
   Genes: Rpic12D_2199

24. R06558, EC 2.7.1.156
   H(+) + GTP + adenosylcobinamide ⇌ H(+) + GDP(2-) + adenosylcobinamide phosphate(1-)  (intracellular)
   Genes: Rpic12D_2199

25. adenosylcobyric acid:(R)-1-aminopropan-2-ol ligase (ADP-forming), EC 6.3.1.10
   H(+) + adenosylcobinamide + ADP + phosphate ⇌ (2R)-2-hydroxypropylammonium + ATP + adenosylcobyrate  (intracellular)
   Genes: Rpic12D_0880 or Rpic12D_2200 or Rpic12D_2201

26. adenosylcobinamide amidohydrolase, EC 3.5.1.90
   H2O + adenosylcobinamide ⇌ (2R)-2-hydroxypropylammonium + adenosylcobyrate  (intracellular)
   Genes: Rpic12D_0880 or Rpic12D_2200 or Rpic12D_2201

27. ATP:cob(I)alamin Co-beta-adenosyltransferase, EC 2.5.1.17
   H(+) + ATP + cob(I)alamin ⇌ triphosphate(4-) + adenosylcobalamin  (intracellular)
   Genes: MetaCyc_GH9Y_2534_MONOMER or MetaCyc_GH9Y_2245_MONOMER

28. R05224, EC 6.3.5.9
   2 H2O + 2 ATP + 2 L-glutamine zwitterion + hydrogenobyrinate ⇌ 2 H(+) + 2 ADP + 2 L-glutamate + 2 phosphate + hydrogenobyrinate a,c-diamide  (intracellular)
   Genes: MetaCyc_GH9Y_5242_MONOMER or MetaCyc_GH9Y_5151_MONOMER or MetaCyc_GH9Y_3958_MONOMER or MetaCyc_GH9Y_638_MONOMER or MetaCyc_GH9Y_2236_MONOMER or MetaCyc_GH9Y_3256_MONOMER

29. hydrogenobyrinic-acid-a,c-diamide:cobalt cobalt-ligase (ADP-forming), EC 6.6.1.2
   H2O + ATP + Co(2+) + hydrogenobyrinate a,c-diamide ⇌ 3 H(+) + ADP + phosphate + cob(II)yrinic acid a,c diamide(4-)  (intracellular)
   Genes: Rpic12D_4668

30. Hydroxymethylbilane hydro-lyase(cyclizing), EC 4.2.1.75
   H2O + uroporphyrinogen III(8-) ⇌ preuroporphyrinogen(8-)  (intracellular)
   Genes: Rpic12D_2165

31. porphobilinogen:(4-[2-carboxyethyl]-3-[carboxymethyl]pyrrol-2-yl)methyltransferase (hydrolysing), EC 2.5.1.61, 4.2.1.24, 4.3.1.8
   H2O + 4 porphobilinogen(1-) ⇌ 4 NH4(+) + preuroporphyrinogen(8-)  (intracellular)
   Genes: Rpic12D_2166

32. 5-aminolevulinate hydro-lyase (adding 5-aminolevulinate and cyclizing; porphobilinogen-forming), EC 4.2.1.24
   H(+) + 2 H2O + porphobilinogen(1-) ⇌ 2 5-aminolevulinate  (intracellular)
   Genes: Rpic12D_2920 or MetaCyc_GH9Y_2968_MONOMER

33. sirohydrochlorin cobalt-lyase, EC 4.99.1.3
   H(+) + cobalt-sirohydrochlorin ⇌ Co(2+) + sirohydrochlorin  (intracellular)
   Genes: Rpic12D_2222

34. Precorrin 8X 11,12-methylmutase, EC 5.4.1.2
   H(+) + precorrin-8X(7-) ⇌ hydrogenobyrinate  (intracellular)

Genes: Rpic12D_1962, Rpic12D_3156, Rpic12D_1990, MetaCyc_GH9Y_1998_MONOMER, MetaCyc_GH9Y_3216_MONOMER, MetaCyc_GH9Y_2027_MONOMER, Rpic12D_0247, MetaCyc_GH9Y_247_MONOMER, Rpic12D_2471, MetaCyc_GH9Y_2512_MONOMER, Rpic12D_3174, MetaCyc_GH9Y_3234_MONOMER, Rpic12D_2165, Rpic12D_2224, Rpic12D_2166, Rpic12D_2920, MetaCyc_GH9Y_2968_MONOMER, Rpic12D_0558, Rpic12D_0584, MetaCyc_GH9Y_561_MONOMER, Rpic12D_2797, MetaCyc_GH9Y_2845_MONOMER, Rpic12D_1114, MetaCyc_GH9Y_1130_MONOMER, MetaCyc_GH9Y_2051_MONOMER, Rpic12D_2222, Rpic12D_4668, Rpic12D_2206, Rpic12D_2493, Rpic12D_2198, MetaCyc_GH9Y_2237_MONOMER, MetaCyc_GH9Y_2534_MONOMER, MetaCyc_GH9Y_2245_MONOMER, Rpic12D_2199, MetaCyc_GH9Y_2238_MONOMER, Rpic12D_2204, MetaCyc_GH9Y_2243_MONOMER, Rpic12D_2203, MetaCyc_GH9Y_2242_MONOMER, Rpic12D_2205, MetaCyc_GH9Y_2244_MONOMER, Rpic12D_0246, Rpic12D_0880, Rpic12D_2200, Rpic12D_2201, MetaCyc_GH9Y_2239_MONOMER, MetaCyc_GH9Y_2264_MONOMER, MetaCyc_GH9Y_887_MONOMER, MetaCyc_GH9Y_2240_MONOMER, MetaCyc_GH9Y_5242_MONOMER, MetaCyc_GH9Y_5151_MONOMER, MetaCyc_GH9Y_3958_MONOMER, MetaCyc_GH9Y_638_MONOMER, MetaCyc_GH9Y_2236_MONOMER, MetaCyc_GH9Y_3256_MONOMER